Unassigned in Bacillus cereus VD107
Subsystem of AGORA2 Bacillus cereus VD107, a genome-scale metabolic model of Bacillus cereus VD107, version 2.01. It holds 5 reactions and 10 genes.

1. Propanoate:CoA ligase (AMP-forming) irreversible (r0318i)
   ATP + H+ + Propionate → Propinol adenylate + Diphosphate  (cytosol)
   Genes: IIM_RS17550

2. Propinol Adenylate:Coa Ligase (AMP-Forming) Ec:6.2.1.17 Ec:6.2.1.1 (r0220)
   Propinol adenylate + CoA ⇌ AMP + H+ + Propanoyl-CoA  (cytosol)
   Genes: IIM_RS17550

3. ATP:(R)-Glycerate 3-Phosphotransferase Ec:2.7.1.31 (r0339)
   ATP + D-glycerate → 3-Phospho-D-glycerate + ADP + H+  (cytosol)
   Genes: IIM_RS06980 or WP_002175418.1 or IIM_RS03050 or IIM_RS00255 or IIM_RS22450 or IIM_RS06640 or IIM_RS22245 or IIM_RS26430

4. Isocitrate:NADP+ Oxidoreductase (Decarboxylating) Ec:1.1.1.42 (r0422)
   Isocitrate + NADP+ ⇌ oxalatosuccinate(3-) + H+ + NADPH  (cytosol)
   Genes: IIM_RS17205

5. Oxalosuccinate:NADP+ Oxidoreductase (Decarboxylating) Ec:1.1.1.42 (r0082)
   oxalatosuccinate(3-) + H+ → 2-Oxoglutarate + CO2  (cytosol)
   Genes: IIM_RS17205